Bile acid biosynthesis in Homo sapiens (part 1 of 2)
Subsystem of blankName (saracardoso/Metabolic_Models), a genome-scale metabolic model of Homo sapiens. It holds 230 reactions and 97 genes.

reaction | equation | compartment | EC | gene rule | PMID
MAR01581 | cholesterol + H+ + NADPH + O2 -> 7alpha-hydroxycholesterol + H2O + NADP+ | endoplasmic reticulum | 1.14.13.17 | CYP7A1 | 1591235, 2106520, 7288293 Closed in the default model.
MAR01584 | 7alpha-hydroxycholesterol + NAD+ -> 7alpha-hydroxycholest-4-en-3-one + H+ + NADH | endoplasmic reticulum | 1.1.1.181 | HSD3B7 | - Closed in the default model.
MAR01589 | 7alpha-hydroxycholest-4-en-3-one + H+ + NADPH + O2 -> 7alpha,12alpha-dihydroxycholest-4-en-3-one + H2O + NADP+ | endoplasmic reticulum | 1.14.13.95 | CYP8B1 | 1591235, 6806291 Closed in the default model.
MAR01590 | 7alpha-hydroxycholest-4-en-3-one + H+ + NADH + O2 -> 7alpha,12alpha-dihydroxycholest-4-en-3-one + H2O + NAD+ | endoplasmic reticulum | 1.14.13.95 | CYP8B1 | - Closed in the default model.
MAR01585 | 7alpha-hydroxycholesterol + NADP+ -> 7alpha-hydroxycholest-4-en-3-one + H+ + NADPH | endoplasmic reticulum | 1.1.1.181 | HSD3B7 | 12679481 Closed in the default model.
MAR01595 | 7alpha,12alpha-dihydroxycholest-4-en-3-one + H+ + NADPH -> 7alpha,12alpha-dihydroxy-5beta-cholestan-3-one + NADP+ | cytosol | 1.3.1.3, 1.3.99.6 | AKR1D1 | 7508385 Closed in the default model.
MAR01598 | 7alpha,12alpha-dihydroxy-5beta-cholestan-3-one + H+ + NADH -> 5beta-cholestan-3alpha,7alpha,12alpha-triol + NAD+ | cytosol | 1.1.1.50 | AKR1C4 | 1591235, 3459552 Closed in the default model.
MAR01604 | 5beta-cholestan-3alpha,7alpha,12alpha-triol + H+ + NADPH + O2 -> 5beta-cholestane-3alpha,7alpha,12alpha,26-tetrol + H2O + NADP+ | cytosol | 1.14.13.15 | CYP27A1 | 1591235, 271969, 4026854, 7077149 Closed in the default model.
MAR01608 | 5beta-cholestane-3alpha,7alpha,12alpha,26-tetrol + NAD+ -> 3alpha,7alpha,12alpha-trihydroxy-5beta-cholestan-26-al + H+ + NADH | cytosol | 1.14.13.15 | CYP27A1 | 1591235, 6338006 Closed in the default model.
MAR01611 | 3alpha,7alpha,12alpha-trihydroxy-5beta-cholestan-26-al + H2O + NAD+ -> 3alpha,7alpha,12alpha-trihydroxy-5beta-cholestanate + 2 H+ + NADH | cytosol | 1.14.13.15 | CYP27A1 | 1591235, 5723340, 5914340 Closed in the default model.
MAR01627 | 3alpha,7alpha,12alpha-trihydroxy-5beta-cholestanate + ATP + CoA -> 25(R)THCA-CoA + AMP + PPi | cytosol | 6.2.1.7 | SLC27A5 or SLC27A2 | 10479480, 10749848, 11980911
Aldehyde Dehydrogenase (NAD+) | 3alpha,7alpha,12alpha-trihydroxy-5beta-cholestanate + 2 H+ + NADH -> H2O + NAD+ + 3alpha,7alpha,12alpha-trihydroxy-5beta-cholestan-27-al | cytosol | 1.2.1.3 | ALDH3A1 or ALDH9A1 | 1591235 Closed in the default model.
RE2626C | H2O + NADP+ + 3alpha,7alpha,12alpha-trihydroxy-5beta-cholestan-27-al -> 3alpha,7alpha,12alpha-trihydroxy-5beta-cholestanate + 2 H+ + NADPH | cytosol | - | - | 9210654, 9660774 Closed in the default model.
MAR01803 | 3alpha,7alpha,12alpha-trihydroxy-5beta-cholestan-26-al + H+ + NADH -> 5beta-cholestane-3alpha,7alpha,12alpha,27-tetraol + NAD+ | cytosol | 1.14.13.15 | CYP27A1 | 9660774 Closed in the default model.
MAR01804 | 5beta-cholestane-3alpha,7alpha,12alpha,27-tetraol + H+ + NADPH + O2 -> 5beta-cholestane-3alpha,7alpha,12alpha,27,27-pentaol + H2O + NADP+ | cytosol | 1.14.13.- | CYP2E1 or CYP27A1 | 9210654, 9660774 Closed in the default model.
RE3252C | 5beta-cholestane-3alpha,7alpha,12alpha,27,27-pentaol -> H2O + 3alpha,7alpha,12alpha-trihydroxy-5beta-cholestan-27-al | cytosol | - | - | 9210654, 9660774 Closed in the default model.
RE3251C | 5beta-cholestane-3alpha,7alpha,12alpha,26-tetrol + H+ + NADPH + O2 -> 5beta-cholestane-3alpha,7alpha,12alpha,27,27-pentaol + H2O + NADP+ | cytosol | - | - | 9210654, 9660774 Closed in the default model.
MAR01599 | 7alpha,12alpha-dihydroxy-5beta-cholestan-3-one + H+ + NADPH -> 5beta-cholestan-3alpha,7alpha,12alpha-triol + NADP+ | cytosol | 1.1.1.50, 1.1.1.213 | AKR1C2 or AKR1C1 or AKR1C3 or AKR1C4 | 1591235, 3459552 Closed in the default model.
MAR01605 | 5beta-cholestan-3alpha,7alpha,12alpha-triol + H+ + NADPH + O2 -> 5beta-cholestane-3alpha,7alpha,12alpha,26-tetrol + H2O + NADP+ | mitochondria | 1.14.13.15 | CYP27A1 | 1708392, 2019602, 9660774 Closed in the default model.
MAR01609 | 5beta-cholestane-3alpha,7alpha,12alpha,26-tetrol + NAD+ -> 3alpha,7alpha,12alpha-trihydroxy-5beta-cholestan-26-al + H+ + NADH | mitochondria | 1.14.13.15 | CYP27A1 | - Closed in the default model.
MAR01613 | 3alpha,7alpha,12alpha-trihydroxy-5beta-cholestan-26-al + NADH + O2 -> 3alpha,7alpha,12alpha-trihydroxy-5beta-cholestanate + H2O + NAD+ | mitochondria | 1.14.13.15 | CYP27A1 | - Closed in the default model.
RE2626M | 3alpha,7alpha,12alpha-trihydroxy-5beta-cholestan-27-al + H2O + NADP+ <-> 3alpha,7alpha,12alpha-trihydroxy-5beta-cholestanate + 2 H+ + NADPH | mitochondria | - | CYP27A1 | 9210654, 9660774
Aldehyde Dehydrogenase (NAD+) | 3alpha,7alpha,12alpha-trihydroxy-5beta-cholestanate + 2 H+ + NADH -> 3alpha,7alpha,12alpha-trihydroxy-5beta-cholestan-27-al + H2O + NAD+ | mitochondria | 1.2.1.3 | ALDH2 or ALDH1B1 or ALDH7A1 | 1591235 Closed in the default model.
MAR01806 | 3alpha,7alpha,12alpha-trihydroxy-5beta-cholestan-27-al + H+ + NADH <-> 5beta-cholestane-3alpha,7alpha,12alpha,27-tetraol + NAD+ | mitochondria | 1.14.13.15 | CYP27A1 | 9660774
MAR01802 | 5beta-cholestan-3alpha,7alpha,12alpha-triol + H+ + NADPH + O2 <-> 5beta-cholestane-3alpha,7alpha,12alpha,27-tetraol + H2O + NADP+ | mitochondria | 1.14.13.- | CYP2E1 or CYP27A1 | 9660774, 9660774, 9210654
MAR01805 | 5beta-cholestane-3alpha,7alpha,12alpha,27-tetraol + H+ + NADPH + O2 -> 5beta-cholestane-3alpha,7alpha,12alpha,27,27-pentaol + H2O + NADP+ | mitochondria | 1.14.13.- | CYP2E1 or CYP27A1 | 9210654, 9660774 Closed in the default model.
MAR01807 | 3alpha,7alpha,12alpha-trihydroxy-5beta-cholestan-27-al + H2O -> 5beta-cholestane-3alpha,7alpha,12alpha,27,27-pentaol | mitochondria | 1.14.13.15 | CYP27A1 | 9210654, 9660774 Closed in the default model.
MAR01614 | 3alpha,7alpha,12alpha-trihydroxy-5beta-cholestan-26-al + NADPH + O2 -> 3alpha,7alpha,12alpha-trihydroxy-5beta-cholestanate + H2O + NADP+ | mitochondria | 1.14.13.15 | CYP27A1 | 1708392, 9660774 Closed in the default model.
MAR01610 | 5beta-cholestane-3alpha,7alpha,12alpha,26-tetrol + NADP+ -> 3alpha,7alpha,12alpha-trihydroxy-5beta-cholestan-26-al + H+ + NADPH | mitochondria | 1.14.13.15 | CYP27A1 | 1708392, 9660774 Closed in the default model.
RE2625M | 5beta-cholestane-3alpha,7alpha,12alpha,26-tetrol + NAD+ -> 3alpha,7alpha,12alpha-trihydroxy-5beta-cholestan-27-al + H+ + NADH | mitochondria | 1.14.13.67 | CYP27A1 | 9660774 Closed in the default model.
RE3251M | 5beta-cholestane-3alpha,7alpha,12alpha,26-tetrol + H+ + NADPH + O2 -> 5beta-cholestane-3alpha,7alpha,12alpha,27,27-pentaol + H2O + NADP+ | mitochondria | - | CYP27A1 | 9210654, 9660774 Closed in the default model.
MAR01624 | 3alpha,7alpha,12alpha-trihydroxy-5beta-cholestanate + ATP + CoA -> 25(R)THCA-CoA + AMP + PPi | endoplasmic reticulum | 6.2.1.7 | SLC27A5 or SLC27A2 | 10198260, 3183523, 8301225
MAR01625 | 3alpha,7alpha,12alpha-trihydroxy-5beta-cholestanate + ATP + CoA -> 25(R)THCA-CoA + AMP + PPi | peroxisome | 6.2.1.7 | SLC27A5 or SLC27A2 | -
MAR01632 | 25(R)THCA-CoA -> 25(S)THCA-CoA | peroxisome | 5.1.99.4 | AMACR | 11864182, 11060344, 10709654, 11060344, 11060344
MAR01638 | 25(S)THCA-CoA + FADH2 + O2 -> 3alpha,7alpha,12alpha-trihydroxy-5beta-cholest-24-enoyl-CoA + FAD + 2 H2O | peroxisome | 1.3.3.6, 1.17.99.- | ACOX3 or ACOX1 | -
MAR01642 | 3alpha,7alpha,12alpha-trihydroxy-5beta-cholest-24-enoyl-CoA + H2O -> (24R,25R)3alpha,7alpha,12alpha,24-tetrahydroxy-5beta-cholestanoyl-CoA | peroxisome | 4.2.1.107 | ACAA1 and EHHADH and HSD17B4 | 8902629 Closed in the default model.
MAR01646 | (24R,25R)3alpha,7alpha,12alpha,24-tetrahydroxy-5beta-cholestanoyl-CoA + NAD+ -> 3alpha,7alpha,12alpha-trihydroxy-5beta-24-oxocholestanoyl-CoA + H+ + NADH | peroxisome | 1.1.1.35, 1.1.1.211 | ACAA1 and EHHADH and HSD17B4 | 11330072
MAR01652 | 3alpha,7alpha,12alpha-trihydroxy-5beta-24-oxocholestanoyl-CoA + CoA -> choloyl-CoA + propanoyl-CoA | peroxisome | 2.3.1.176, 2.3.1.16 | ACAA1 or SCP2 or MYO5B | 1121274, 11356164, 6378901
MAR01663 | choloyl-CoA + H2O -> cholate + CoA + H+ | peroxisome | 3.1.2.27 | ACOT8 | 11454857, 10944470, 10817395, 11673457
MAR01667 | choloyl-CoA + taurine -> CoA + taurocholate | peroxisome | 2.3.1.65 | BAAT | 10884298, 12239217, 12543708, 15026425, 3741411, 6884990
Bile Acid Coenzyme A: Amino Acid N-Acyltransferase | choloyl-CoA + glycine -> CoA + glycocholate | peroxisome | 2.3.1.65 | BAAT | - Closed in the default model.
Hydroxysteroid (17-Beta) Dehydrogenase 4 | 3alpha,7alpha,12alpha-trihydroxy-5beta-cholest-24-enoyl-CoA + H+ + NADPH + O2 -> 3alpha,7alpha,12alpha-trihydroxy-5beta-24-oxocholestanoyl-CoA + H2O + NADP+ | peroxisome | 3.10.1.1 | HSD17B4 | -
MAR01639 | 25(S)THCA-CoA + O2 -> 3alpha,7alpha,12alpha-trihydroxy-5beta-cholest-24-enoyl-CoA + H2O2 | peroxisome | 1.3.3.6, 1.17.99.- | ACOX3 or ACOX1 | 11356170, 8943006 Closed in the default model.
MAR01635 | 25(R)THCA-CoA -> 25(S)THCA-CoA | mitochondria | 5.1.99.4 | AMACR | 11864182, 11060344, 10709654, 11060344, 11060344
MAR01637 | 25(S)THCA-CoA + O2 -> 3alpha,7alpha,12alpha-trihydroxy-5beta-cholest-24-enoyl-CoA + H2O2 | mitochondria | 1.3.3.6, 1.17.99.- | ACOX3 or ACOX1 | 10709654
MAR01653 | 3alpha,7alpha,12alpha-trihydroxy-5beta-24-oxocholestanoyl-CoA + CoA -> choloyl-CoA + propanoyl-CoA | mitochondria | 2.3.1.176, 2.3.1.16 | ACAA1 or SCP2 or MYO5B | 1121274, 11356164, 6378901
MAR01662 | choloyl-CoA + H2O -> cholate + CoA + H+ | mitochondria | 3.1.2.27 | ACOT8 | 11454857, 10944470, 10817395, 11673457
MAR03799 | H2O + propanoyl-CoA -> CoA + H+ + propanoate | mitochondria | 3.1.2.2 | ACOT7 or ACOT2 or BAAT or ACOT4 or ACOT1 or ACOT6 | 11013297, 11013297 Closed in the default model.
MAR01659 | ATP [cytosol] + choloyl-CoA [cytosol] + H2O [cytosol] -> ADP [cytosol] + choloyl-CoA [peroxisome] + H+ [cytosol] + Pi [cytosol] | several | - | IDH3G or PDZD4 or ABCD1 or SLC6A8 or PNCK or DUSP9 or SSR4 or SRPK3 or BCAP31 or PLXNB3 or L1CAM | 18619829 Closed in the default model.
MAR01660 | choloyl-CoA + H2O -> cholate + CoA + H+ | cytosol | 3.1.2.27 | ACOT8 | 10884298
MAR01830 | cholate + H2O + NADP+ -> 3alpha,12alpha-dihydroxy-5beta-cholanate + H+ + NADPH + O2 | cytosol | 1.14.13.17 | CYP7A1 | 12393855, 11344576
MAR01832 | 3alpha,12alpha-dihydroxy-5beta-cholanate + ATP + CoA <-> AMP + deoxycholoyl-CoA + PPi | cytosol | 6.2.1.7 | SLC27A5 or SLC27A2 | 6639941
MAR01835 | CoA + H+ + taurodeoxycholate <-> deoxycholoyl-CoA + taurine | cytosol | 2.3.1.65 | BAAT | 11980911, 11980911, 10884298
MAR10069 | deoxycholoyl-CoA + glycine -> CoA + glycodeoxycholate | cytosol | - | - | -
MAR01834 | 3alpha,12alpha-dihydroxy-5beta-cholanate + glycine + H+ <-> glycodeoxycholate + H2O | cytosol | 3.5.1.24 | - | -
Glycodeoxycholic acid sulfotransferase | glycodeoxycholate + PAPS -> H+ + PAP + Glycodeoxycholic acid 3-sulfate | cytosol | 2.8.2.14 | SULT2A1 | 16949895, 19131563, 25210150 Closed in the default model.
MAR01843 | PAPS + taurolithocholate <-> H+ + PAP + sulfotaurolithocholate | cytosol | 2.8.2.14 | SULT2A1 | -
MAR01668 | choloyl-CoA + taurine -> CoA + taurocholate | cytosol | 2.3.1.65 | BAAT | 10884298, 12239217, 12543708, 15026425, 3741411, 6884990 Closed in the default model.
Taurocholic acid sulfotransferase | PAPS + taurocholate -> H+ + PAP + Taurocholic acid 3-sulfate | cytosol | 2.8.2.14 | SULT2A1 | 16949895, 19131563, 25210150 Closed in the default model.
MAR01723 | chenodeoxycholoyl-CoA + taurine -> CoA + taurochenodeoxycholate | cytosol | 2.3.1.65 | BAAT | 12810727, 6884990
Taurochenodeoxycholic acid 6alpha-hydroxylase | NADPH + O2 + taurochenodeoxycholate -> H2O + NADP+ + Taurohyocholic acid; N-(3alpha,6alpha,7alpha-Trihydroxy-5beta-cholan-24-oyl)taurine | cytosol | 1.14.13.97 | CYP3A4 | 10216279, 17263554 Closed in the default model.
Taurochenodeoxycholic acid sulfotransferase | PAPS + taurochenodeoxycholate -> H+ + PAP + Taurochenodeoxycholic acid 3-sulfate | cytosol | 2.8.2.14 | SULT2A1 | 16949895, 19131563, 25210150 Closed in the default model.
MAR01841 | AMP + H+ + PPi + taurolithocholate <-> ATP + lithocholate + taurine | cytosol | 6.2.1.-, 2.3.1.65 | BAAT | 11980911, 11980911
MAR01838 | 2 H+ + lithocholate + NADPH + O2 -> H2O + hyodeoxycholate + NADP+ | cytosol | 1.14.13.97 | CYP3A4 | - Closed in the default model.
UDP-Glucuronosyltransferase (UGT) cytosolic (hyodeoxycholic acid) | hyodeoxycholate + UDP-glucuronate -> H+ + UDP + Hyodeoxycholic acid-24glucuronide, HDCA-24G | cytosol | 2.4.1.17 | UGT2A3 or UGT2A1 or UGT1A3 | 10529008, 8244999, 21995321, 23756265 Closed in the default model.
UDP-Glucuronosyltransferase (UGT) cytosolic (hyodeoxycholic acid) | hyodeoxycholate + UDP-glucuronate -> H+ + UDP + Hyodeoxycholic acid-6glucuronide, HDCA-6G | cytosol | 2.4.1.17 | UGT2A3 or UGT2B4 or UGT2B7 or UGT2A1 | 10529008, 8244999, 23756265 Closed in the default model.
MAR10121 | ATP + CoA + hyodeoxycholate -> AMP + H+ + PPi + hyodeoxycholoyl-CoA | cytosol | 6.2.1.7 | - | - Closed in the default model.
MAR10122 | H2O + hyodeoxycholoyl-CoA -> CoA + hyodeoxycholate | cytosol | - | - | - Closed in the default model.
MAR10123 | taurine + hyodeoxycholoyl-CoA -> CoA + H+ + tauro-hyodeoxycholic acid | cytosol | - | - | - Closed in the default model.
MAR10124 | glycine + hyodeoxycholoyl-CoA -> CoA + H+ + glycohyodeoxycholic acid | cytosol | - | - | - Closed in the default model.
MAR01839 | H+ + lithocholate + NADPH + O2 -> 3alpha,12alpha-dihydroxy-5beta-cholanate + H2O + NADP+ | cytosol | 1.14.13.95 | CYP8B1 | 11980911 Closed in the default model.
3-dehydro-deoxycholic acid formation | 3alpha,12alpha-dihydroxy-5beta-cholanate + H+ + NADPH + O2 -> 2 H2O + NADP+ + 3-dehydro-Deoxycholate | cytosol | 1.14.13.97 | CYP3A4 | 15708356, 17263554 Closed in the default model.
UDP-Glucuronosyltransferase (UGT) cytosolic (deoxycholic acid) | 3alpha,12alpha-dihydroxy-5beta-cholanate + UDP-glucuronate -> UDP + Deoxycholic acid-24glucuronide, CDA-24G | cytosol | 2.4.1.17 | UGT2B7 or UGT2A1 | 23756265, 21995321 Closed in the default model.
UDP-Glucuronosyltransferase (UGT) cytosolic (deoxycholic acid) | 3alpha,12alpha-dihydroxy-5beta-cholanate + UDP-glucuronate -> UDP + Deoxycholic acid-3glucuronide, CDA-3G | cytosol | 2.4.1.17 | UGT2B7 or UGT2A1 | 23756265, 21995321 Closed in the default model.
Deoxycholic acid sulfotransferase | 3alpha,12alpha-dihydroxy-5beta-cholanate + PAPS -> H+ + PAP + Deoxycholic acid 3-sulfate | cytosol | 2.8.2.14 | SULT2A1 | 16949895, 19131563, 25210150 Closed in the default model.
MAR01844 | AMP + glycolithocholate + H+ + PPi <-> ATP + glycine + lithocholate | cytosol | 6.2.1.-, 2.3.1.65 | BAAT | 11980911, 11980911
MAR01670 | choloyl-CoA + glycine -> CoA + glycocholate | cytosol | 2.3.1.65 | BAAT | 10884298, 12239217, 12543708, 15026425, 3741411, 6884990
Glycocholic acid sulfotransferase | glycocholate + PAPS -> H+ + PAP + Glycocholic acid 3-sulfate | cytosol | 2.8.2.14 | SULT2A1 | 16949895, 19131563, 25210150 Closed in the default model.
MAR01722 | chenodeoxycholoyl-CoA + glycine -> CoA + glycochenodeoxycholate | cytosol | 2.3.1.65 | BAAT | 12810727, 6884990 Closed in the default model.
Glycochenodeoxycholic acid sulfotransferase | glycochenodeoxycholate + PAPS -> H+ + PAP + Glycochenodeoxycholic acid 3-sulfate | cytosol | 2.8.2.14 | SULT2A1 | 16949895, 19131563, 25210150 Closed in the default model.
Formation of Glycoursodeoxycholate | glycine + Ursodeoxycholyl Coenzyme A -> CoA + glycoursodeoxycholate | cytosol | - | BAAT | 11344576, 6631218 Closed in the default model.
Transport of Bile Acid, Glycoursodeoxycholate, Active Transport | ATP [cytosol] + glycoursodeoxycholate [cytosol] + H2O [cytosol] -> ADP [cytosol] + glycoursodeoxycholate [extracellular] + H+ [cytosol] + Pi [cytosol] | several | - | ABCB11 or ABCC3 or ABCC11 | 19498215 Closed in the default model.
Glycoursodeoxycholic acid sulfotransferase | glycoursodeoxycholate + PAPS -> H+ + PAP + Glycoursodeoxycholic acid 3-sulfate | cytosol | 2.8.2.14 | SULT2A1 | 16949895, 19131563, 25210150 Closed in the default model.
MAR10108 | glycine + hyocholoyl-CoA -> CoA + H+ + glycohyocholic acid | cytosol | - | - | 12810727, 6884990 Closed in the default model.
MAR10114 | glycine + dehydrocholoyl-CoA -> CoA + H+ + glycodehydrocholic acid | cytosol | - | - | 12810727, 6884990 Closed in the default model.
MAR10131 | glycine + ursodeoxycholoyl-CoA -> CoA + glycoursodeoxycholate | cytosol | - | - | -
3-dehydro-lithocholic acid formation | H+ + lithocholate + NADPH + O2 -> 2 H2O + NADP+ + 3-dehydro-Lithocholate | cytosol | 1.14.13.97 | CYP3A4 | 15708356, 17263554 Closed in the default model.
UDP-Glucuronosyltransferase (UGT) cytosolic (lithocholic acid) | lithocholate + UDP-glucuronate -> UDP + Lithocholic acid-24glucuronide, CDCA-24G | cytosol | 2.4.1.17 | UGT2A3 or UGT2B7 or UGT2A1 or UGT1A3 | 17058234, 23756265, 25210150 Closed in the default model.
UDP-Glucuronosyltransferase (UGT) cytosolic (lithocholic acid) | lithocholate + UDP-glucuronate -> UDP + Lithocholic acid-3glucuronide, CDCA-3G | cytosol | 2.4.1.17 | UGT2A3 or UGT2B7 or UGT2A1 | 17058234, 23756265, 25210150, 16749861, 10529008, 21995321 Closed in the default model.
Lithocholic acid sulfotransferase | lithocholate + PAPS -> H+ + PAP + Lithocholic acid 3-sulfate | cytosol | 2.8.2.14 | SULT2A1 | 16949895, 19131563, 25210150 Closed in the default model.
Formation of Tauroursodeoxycholate | taurine + Ursodeoxycholyl Coenzyme A -> CoA + tauroursodeoxycholate | cytosol | - | BAAT | 11344576, 6631218 Closed in the default model.
Transport of Bile Acid, Tauroursodeoxycholate, Active Transport | ATP [cytosol] + H2O [cytosol] + tauroursodeoxycholate [cytosol] -> ADP [cytosol] + H+ [cytosol] + Pi [cytosol] + tauroursodeoxycholate [extracellular] | several | - | ABCB11 or ABCC3 or ABCC11 | 19498215 Closed in the default model.
Tauroursodeoxycholic acid sulfotransferase | PAPS + tauroursodeoxycholate -> H+ + PAP + Tauroursodeoxycholic acid 3-sulfate | cytosol | 2.8.2.14 | SULT2A1 | 16949895, 19131563, 25210150 Closed in the default model.
MAR10099 | taurine + omega-muricholoyl-CoA -> CoA + H+ + tauro-omega-muricholic acid | cytosol | - | - | 12810727, 6884990 Closed in the default model.
MAR10107 | taurine + hyocholoyl-CoA -> CoA + H+ + taurohyocholic acid | cytosol | - | - | 12810727, 6884990 Closed in the default model.
MAR10113 | taurine + dehydrocholoyl-CoA -> CoA + H+ + taurodehydrocholic acid | cytosol | - | - | 12810727, 6884990 Closed in the default model.
MAR10130 | taurine + ursodeoxycholoyl-CoA -> CoA + tauroursodeoxycholate | cytosol | - | - | -
3-dehydrocholic acid formation | cholate + H+ + NADPH + O2 -> 2 H2O + NADP+ + 3-Dehydrocholic acid; 3oxo-7alpha,12alpha-Dihydroxy-5beta-cholan-24-oic acid | cytosol | 1.14.13.97 | CYP3A4 | 15708356, 17263554 Closed in the default model.
UDP-Glucuronosyltransferase (UGT) cytosolic (cholic acid) | cholate + UDP-glucuronate -> UDP + Cholic acid-24glucuronide, CA-24G | cytosol | 2.4.1.17 | UGT2A1 | 10529008, 8244999, 21995321, 23756265 Closed in the default model.
Cholic acid sulfotransferase | cholate + PAPS -> H+ + PAP + Cholic acid 3-sulfate | cytosol | 2.8.2.14 | SULT2A1 | 16949895, 19131563, 25210150 Closed in the default model.
MAR01673 | 7alpha-hydroxycholest-4-en-3-one + H+ + NADPH -> 7alpha-hydroxy-5beta-cholestan-3-one + NADP+ | cytosol | 1.3.1.3, 1.3.99.6 | AKR1D1 | 7508385 Closed in the default model.
MAR01676 | 7alpha-hydroxy-5beta-cholestan-3-one + H+ + NADPH -> 5beta-cholestane-3alpha,7alpha-diol + NADP+ | cytosol | 1.1.1.213, 1.1.1.50 | AKR1C2 or AKR1C1 or AKR1C3 or AKR1C4 | 1554355, 1591235, 3459552 Closed in the default model.
MAR01681 | 5beta-cholestane-3alpha,7alpha-diol + H+ + NADPH + O2 -> 5beta-cholestane-3alpha,7alpha,26-triol + H2O + NADP+ | cytosol | 1.14.13.15 | CYP27A1 | 1708392, 2019602, 9660774 Closed in the default model.
RE1826C | 5beta-cholestane-3alpha,7alpha-diol + H+ + NADPH + O2 -> H2O + NADP+ + 5beta-cholestane-3alpha,7alpha,27-triol | cytosol | 1.1.1.1 | - | 11454857 Closed in the default model.
RE1804C | NAD+ + 5beta-cholestane-3alpha,7alpha,27-triol -> 3alpha,7alpha-dihydroxy-5beta-cholestan-26-al + H+ + NADH | cytosol | 1.5.3.11 | - | 9660774 Closed in the default model.
MAR01684 | 3alpha,7alpha-dihydroxy-5beta-cholestan-26-al + H+ + NADH -> 5beta-cholestane-3alpha,7alpha,26-triol + NAD+ | cytosol | 1.1.1.1 | ADHFE1 or ADH6 or ADH1A or ADH7 or ADH1B or ADH5 or ADH4 or ADH1C | 5487878, 6338006, 6379302 Closed in the default model.
MAR01692 | 3alpha,7alpha-dihydroxy-5beta-cholestan-26-al + H2O + NAD+ -> 3alpha,7alpha-dihydroxy-5beta-cholestanate + 2 H+ + NADH | cytosol | 1.2.1.3 | ALDH3A2 or ALDH2 or ALDH1B1 or ALDH9A1 or ALDH7A1 | 11182138, 8155713, 9538213 Closed in the default model.
MAR01697 | 3alpha,7alpha-dihydroxy-5beta-cholestanate + ATP + CoA -> 25(R)DHCA-CoA + AMP + PPi | cytosol | 6.2.1.28, 6.2.1.7 | SLC27A5 or SLC27A2 | 10479480, 10749848, 11980911
Propionyl Coenzyme A C2-Trimethyltridecanoyltransferase | 25(R)DHCA-CoA + CoA + O2 -> chenodeoxycholoyl-CoA + H2O + propanoyl-CoA | cytosol | 2.3.1.154 | - | 10706581 Closed in the default model.
MAR01718 | chenodeoxycholoyl-CoA + H2O -> chenodiol + CoA + H+ | cytosol | 3.1.2.2 | ACOT7 or ACOT2 or BAAT or ACOT4 or ACOT1 or ACOT6 | 11673457, 11454857, 10944470, 10817395 Closed in the default model.
MAR01726 | AMP + chenodeoxycholoyl-CoA + PPi <-> ATP + chenodiol + CoA | cytosol | 6.2.1.7 | SLC27A5 or SLC27A2 | 10749848, 10884298, 15026425, 438652, 6173037
MAR01729 | chenodiol + PAPS -> H+ + PAP + sulfochenodeoxycholate | cytosol | 2.8.2.14 | SULT2A1 | -
MAR01730 | H2O + sulfochenodeoxycholate -> chenodiol + H+ + sulfate | cytosol | 3.1.6.2 | STS | 1606923, 10049998 Closed in the default model.
RE1807C | 3alpha,7alpha-dihydroxy-5beta-cholestan-26-al + H2O + NADP+ -> 3alpha,7alpha-dihydroxy-5beta-cholestanate + 2 H+ + NADPH | cytosol | 5.3.3.8 | - | 9660774 Closed in the default model.
MAR01678 | 7alpha-hydroxy-5beta-cholestan-3-one + H+ + NADH -> 5beta-cholestane-3alpha,7alpha-diol + NAD+ | cytosol | 1.1.1.50 | AKR1C4 | 1554355, 1591235, 3459552 Closed in the default model.